Glycosphingolipid biosynthesis - ganglio series in an organism or community that the file does not name
Subsystem of SR_BR (itsamit/BovineGut), a genome-scale metabolic model of an organism or community that the file does not name. It holds 3 reactions and 7 genes.
The model file names no subsystems; reactions are grouped by the subsystem or pathway that their identifiers have in BiGG, VMH, KEGG or MetaCyc, so a group may be only a fragment of its pathway.

reaction | equation | compartment | EC | gene rule | PMID
CMP N acetylneuraminate alpha N acetylneuraminyl 2 3 beta D galactoside alpha 2 8 N acetylneuraminyltransferase | GM3 + CMP-N-acetylneuraminate ⇌ GD3 + CMP + H+ | c0sr | 2.4.99.8 | fig|6666666.1104745.peg.521 | -
D Galactosyl N acetyl D galactosaminyl N acetylneuraminyl D galactosyl D glucosylceramide galactohydrolase | H2O + GM1 ⇌ Galactose + GM2 | c0sr | 3.2.1.23 | fig|6666666.1104745.peg.925 or fig|6666666.1104745.peg.144 | -
D Galactosyl N acetyl D galactosaminyl N acetylneuraminyl D galactosyl D glucosylceramide galactohydrolase | H2O + GM1 ⇌ Galactose + GM2 | c0br | 3.2.1.23 | fig|6666666.1104739.peg.1291 or fig|6666666.1104739.peg.1735 or fig|6666666.1104739.peg.1436 or fig|6666666.1104739.peg.1930 | -